Biosynthesis of secondary metabolites - Helicobacter bilis (part 1 of 2)
KEGG pathway hbl01110
Organism: Helicobacter bilis (Prokaryotes > Bacteria > Campylobacterota > Helicobacter)
Genes are placed on KEGG's reference pathway by orthology. The organism may not use every step.
Class: Pathway map

Valine/isoleucine biosynthesis, pyruvate => valine / 2-oxobutanoate => isoleucine (module M00019, complete in this genome)
1) Pyruvate <=> (S)-2-Acetolactate. (S)-2-Acetolactate + CO2 <=> 2 Pyruvate (R00226, EC 2.2.1.6). Catalysed by acetolactate synthase I/II/III large subunit: XJ32_03180; acetolactate synthase I/III small subunit: XJ32_03185.
2) (S)-2-Acetolactate <=> 3-Hydroxy-3-methyl-2-oxobutanoic acid (R05071, EC 1.1.1.86). Catalysed by ketol-acid reductoisomerase: XJ32_00610.
3) 3-Hydroxy-3-methyl-2-oxobutanoic acid <=> (R)-2,3-Dihydroxy-3-methylbutanoate. (R)-2,3-Dihydroxy-3-methylbutanoate + NADP+ <=> 3-Hydroxy-3-methyl-2-oxobutanoic acid + NADPH + H+ (R04440, EC 1.1.1.86). Catalysed by ketol-acid reductoisomerase: XJ32_00610.
- Alternative to steps 2-3: (S)-2-Acetolactate => (R)-2,3-Dihydroxy-3-methylbutanoate. (R)-2,3-Dihydroxy-3-methylbutanoate + NADP+ <=> (S)-2-Acetolactate + NADPH + H+ (R04439, EC 1.1.1.86). Catalysed by ketol-acid reductoisomerase: XJ32_00610.
4) (R)-2,3-Dihydroxy-3-methylbutanoate <=> 3-Methyl-2-oxobutanoic acid. (R)-2,3-Dihydroxy-3-methylbutanoate <=> 3-Methyl-2-oxobutanoic acid + H2O (R04441, EC 4.2.1.9). Catalysed by dihydroxy-acid dehydratase: XJ32_02275.
5) 3-Methyl-2-oxobutanoic acid <=> L-Valine. L-Valine + 2-Oxoglutarate <=> 3-Methyl-2-oxobutanoic acid + L-Glutamate (R01214, EC 2.6.1.42). Catalysed by branched-chain amino acid aminotransferase: XJ32_06080.
6) New starting compound: 2-Oxobutanoate <=> (S)-2-Aceto-2-hydroxybutanoate. Pyruvate + 2-Oxobutanoate <=> (S)-2-Aceto-2-hydroxybutanoate + CO2 (R08648, EC 2.2.1.6). Catalysed by acetolactate synthase I/II/III large subunit: XJ32_03180; acetolactate synthase I/III small subunit: XJ32_03185.
7) (S)-2-Aceto-2-hydroxybutanoate <=> (R)-3-Hydroxy-3-methyl-2-oxopentanoate (R05069, EC 1.1.1.86). Catalysed by ketol-acid reductoisomerase: XJ32_00610.
8) (R)-3-Hydroxy-3-methyl-2-oxopentanoate <=> (R)-2,3-Dihydroxy-3-methylpentanoate. (R)-2,3-Dihydroxy-3-methylpentanoate + NADP+ <=> (R)-3-Hydroxy-3-methyl-2-oxopentanoate + NADPH + H+ (R05068, EC 1.1.1.86). Catalysed by ketol-acid reductoisomerase: XJ32_00610.
9) (R)-2,3-Dihydroxy-3-methylpentanoate <=> (S)-3-Methyl-2-oxopentanoic acid. (R)-2,3-Dihydroxy-3-methylpentanoate <=> (S)-3-Methyl-2-oxopentanoic acid + H2O (R05070, EC 4.2.1.9). Catalysed by dihydroxy-acid dehydratase: XJ32_02275.
10) (S)-3-Methyl-2-oxopentanoic acid <=> L-Isoleucine. L-Isoleucine + 2-Oxoglutarate <=> (S)-3-Methyl-2-oxopentanoic acid + L-Glutamate (R02199, EC 2.6.1.42). Catalysed by branched-chain amino acid aminotransferase: XJ32_06080.

Shikimate pathway, phosphoenolpyruvate + erythrose-4P => chorismate (module M00022, complete in this genome)
1) Phosphoenolpyruvate + D-Erythrose 4-phosphate <=> 2-Dehydro-3-deoxy-D-arabino-heptonate 7-phosphate. Phosphoenolpyruvate + D-Erythrose 4-phosphate + H2O <=> 2-Dehydro-3-deoxy-D-arabino-heptonate 7-phosphate + Orthophosphate (R01826, EC 2.5.1.54). Catalysed by 3-deoxy-7-phosphoheptulonate synthase: XJ32_03580.
2) 2-Dehydro-3-deoxy-D-arabino-heptonate 7-phosphate <=> 3-Dehydroquinate. 2-Dehydro-3-deoxy-D-arabino-heptonate 7-phosphate <=> 3-Dehydroquinate + Orthophosphate (R03083, EC 4.2.3.4). Catalysed by 3-dehydroquinate synthase: XJ32_04020.
3) 3-Dehydroquinate <=> 3-Dehydroshikimate. 3-Dehydroquinate <=> 3-Dehydroshikimate + H2O (R03084, EC 4.2.1.10). Catalysed by 3-dehydroquinate dehydratase II: XJ32_10340, XJ32_10415.
4) 3-Dehydroshikimate <=> Shikimate. Shikimate + NADP+ <=> 3-Dehydroshikimate + NADPH + H+ (R02413, EC 1.1.1.25). Catalysed by shikimate dehydrogenase: XJ32_11285.
5) Shikimate <=> Shikimate 3-phosphate. ATP + Shikimate <=> ADP + Shikimate 3-phosphate (R02412, EC 2.7.1.71). Catalysed by shikimate kinase: XJ32_09515.
6) Shikimate 3-phosphate <=> 5-O-(1-Carboxyvinyl)-3-phosphoshikimate. Phosphoenolpyruvate + Shikimate 3-phosphate <=> Orthophosphate + 5-O-(1-Carboxyvinyl)-3-phosphoshikimate (R03460, EC 2.5.1.19). Catalysed by 3-phosphoshikimate 1-carboxyvinyltransferase: XJ32_11340.
7) 5-O-(1-Carboxyvinyl)-3-phosphoshikimate <=> Chorismate. 5-O-(1-Carboxyvinyl)-3-phosphoshikimate <=> Chorismate + Orthophosphate (R01714, EC 4.2.3.5). Catalysed by chorismate synthase: XJ32_08790.

Threonine biosynthesis, aspartate => homoserine => threonine (module M00018, complete in this genome)
1) L-Aspartate <=> 4-Phospho-L-aspartate. ATP + L-Aspartate <=> ADP + 4-Phospho-L-aspartate (R00480, EC 2.7.2.4). Catalysed by aspartate kinase: XJ32_01985.
2) 4-Phospho-L-aspartate <=> L-Aspartate 4-semialdehyde. L-Aspartate 4-semialdehyde + Orthophosphate + NADP+ <=> 4-Phospho-L-aspartate + NADPH + H+ (R02291, EC 1.2.1.11). Catalysed by aspartate-semialdehyde dehydrogenase: XJ32_03550.
3) L-Aspartate 4-semialdehyde <=> L-Homoserine. L-Homoserine + NAD+ <=> L-Aspartate 4-semialdehyde + NADH + H+ (R01773, EC 1.1.1.3). Catalysed by homoserine dehydrogenase: XJ32_02040. Alternatively: L-Homoserine + NADP+ <=> L-Aspartate 4-semialdehyde + NADPH + H+ (R01775, EC 1.1.1.3). Catalysed by homoserine dehydrogenase: XJ32_02040.
4) L-Homoserine <=> O-Phospho-L-homoserine. ATP + L-Homoserine <=> ADP + O-Phospho-L-homoserine (R01771, EC 2.7.1.39). Catalysed by homoserine kinase: XJ32_08420.
5) O-Phospho-L-homoserine <=> L-Threonine. O-Phospho-L-homoserine + H2O <=> L-Threonine + Orthophosphate (R01466, EC 4.2.3.1). Catalysed by threonine synthase: XJ32_07465.

Leucine biosynthesis, 2-oxoisovalerate => 2-oxoisocaproate (module M00432, complete in this genome)
1) 3-Methyl-2-oxobutanoic acid + Acetyl-CoA <=> alpha-Isopropylmalate. alpha-Isopropylmalate + CoA <=> Acetyl-CoA + 3-Methyl-2-oxobutanoic acid + H2O (R01213, EC 2.3.3.13). Catalysed by 2-isopropylmalate synthase: XJ32_01880.
2) alpha-Isopropylmalate <=> (2R,3S)-3-Isopropylmalate. alpha-Isopropylmalate <=> 2-Isopropylmaleate + H2O (R03968, EC 4.2.1.33). Catalysed by 3-isopropylmalate/(R)-2-methylmalate dehydratase large subunit: XJ32_08980; 3-isopropylmalate/(R)-2-methylmalate dehydratase small subunit: XJ32_11125. Then: (2R,3S)-3-Isopropylmalate <=> 2-Isopropylmaleate + H2O (R04001, EC 4.2.1.33). Catalysed by 3-isopropylmalate/(R)-2-methylmalate dehydratase large subunit: XJ32_08980; 3-isopropylmalate/(R)-2-methylmalate dehydratase small subunit: XJ32_11125.
3) (2R,3S)-3-Isopropylmalate => 4-Methyl-2-oxopentanoate. (2R,3S)-3-Isopropylmalate + NAD+ <=> (2S)-2-Isopropyl-3-oxosuccinate + NADH + H+ (R04426, EC 1.1.1.85). Catalysed by 3-isopropylmalate dehydrogenase: XJ32_02220. Then: 4-Methyl-2-oxopentanoate + CO2 <=> (2S)-2-Isopropyl-3-oxosuccinate (R01652). Non-enzymatic.

Cysteine biosynthesis, serine => cysteine (module M00021, complete in this genome)
1) L-Serine <=> O-Acetyl-L-serine. L-Serine + Acetyl-CoA <=> O-Acetyl-L-serine + CoA (R00586, EC 2.3.1.30). Catalysed by serine O-acetyltransferase: XJ32_09740.
2) O-Acetyl-L-serine + Hydrogen sulfide <=> L-Cysteine. O-Acetyl-L-serine + Hydrogen sulfide <=> L-Cysteine + Acetate (R00897, EC 2.5.1.47). Catalysed by cysteine synthase: XJ32_00080, XJ32_08200.

Histidine biosynthesis, PRPP => histidine (module M00026, partly present)
1) 5-Phospho-alpha-D-ribose 1-diphosphate <=> 1-(5-Phospho-D-ribosyl)-ATP. 1-(5-Phospho-D-ribosyl)-ATP + Diphosphate <=> ATP + 5-Phospho-alpha-D-ribose 1-diphosphate (R01071, EC 2.4.2.17). Catalysed by ATP phosphoribosyltransferase: XJ32_06910.
2) 1-(5-Phospho-D-ribosyl)-ATP <=> Phosphoribosyl-AMP. 1-(5-Phospho-D-ribosyl)-ATP + H2O <=> Phosphoribosyl-AMP + Diphosphate (R04035, EC 3.6.1.31). Catalysed by phosphoribosyl-AMP cyclohydrolase / phosphoribosyl-ATP pyrophosphohydrolase: XJ32_06090.
3) Phosphoribosyl-AMP <=> 5-(5-Phospho-D-ribosylaminoformimino)-1-(5-phosphoribosyl)-imidazole-4-carboxamide. Phosphoribosyl-AMP + H2O <=> 5-(5-Phospho-D-ribosylaminoformimino)-1-(5-phosphoribosyl)-imidazole-4-carboxamide (R04037, EC 3.5.4.19). Catalysed by phosphoribosyl-AMP cyclohydrolase / phosphoribosyl-ATP pyrophosphohydrolase: XJ32_06090.
4) 5-(5-Phospho-D-ribosylaminoformimino)-1-(5-phosphoribosyl)-imidazole-4-carboxamide <=> N-(5'-Phospho-D-1'-ribulosylformimino)-5-amino-1-(5''-phospho-D-ribosyl)-4-imidazolecarboxamide (R04640, EC 5.3.1.16). Catalysed by phosphoribosylformimino-5-aminoimidazole carboxamide ribotide isomerase: XJ32_09020.
5) N-(5'-Phospho-D-1'-ribulosylformimino)-5-amino-1-(5''-phospho-D-ribosyl)-4-imidazolecarboxamide <=> D-erythro-1-(Imidazol-4-yl)glycerol 3-phosphate. N-(5'-Phospho-D-1'-ribulosylformimino)-5-amino-1-(5''-phospho-D-ribosyl)-4-imidazolecarboxamide + L-Glutamine <=> D-erythro-1-(Imidazol-4-yl)glycerol 3-phosphate + 1-(5'-Phosphoribosyl)-5-amino-4-imidazolecarboxamide + L-Glutamate (R04558, EC 4.3.2.10). Catalysed by imidazole glycerol-phosphate synthase subunit HisF: XJ32_04130.
6) D-erythro-1-(Imidazol-4-yl)glycerol 3-phosphate <=> 3-(Imidazol-4-yl)-2-oxopropyl phosphate. D-erythro-1-(Imidazol-4-yl)glycerol 3-phosphate <=> 3-(Imidazol-4-yl)-2-oxopropyl phosphate + H2O (R03457, EC 4.2.1.19). Catalysed by imidazoleglycerol-phosphate dehydratase: hisB (XJ32_09655).
7) 3-(Imidazol-4-yl)-2-oxopropyl phosphate <=> L-Histidinol phosphate. L-Histidinol phosphate + 2-Oxoglutarate <=> 3-(Imidazol-4-yl)-2-oxopropyl phosphate + L-Glutamate (R03243, EC 2.6.1.9). Catalysed by histidinol-phosphate aminotransferase: XJ32_06575, XJ32_09040, XJ32_09890.
8) L-Histidinol phosphate <=> L-Histidinol. L-Histidinol phosphate + H2O <=> L-Histidinol + Orthophosphate (R03013, EC 3.1.3.15). Catalysed by histidinol-phosphatase (PHP family): XJ32_08095.
9) L-Histidinol <=> L-Histidinal. L-Histidinol + NAD+ <=> L-Histidinal + NADH + H+ (R03012, EC 1.1.1.23). Catalysed by histidinol dehydrogenase: XJ32_04655.
10) L-Histidinal <=> L-Histidine. L-Histidinal + H2O + NAD+ <=> L-Histidine + NADH + H+ (R01163, EC 1.1.1.23). Catalysed by histidinol dehydrogenase: XJ32_04655.

Riboflavin biosynthesis, plants and bacteria, GTP => riboflavin/FMN/FAD (module M00125, partly present)
1) GTP <=> 2,5-Diamino-6-(5-phospho-D-ribosylamino)pyrimidin-4(3H)-one. GTP + 4 H2O <=> Formate + 2,5-Diamino-6-(5-phospho-D-ribosylamino)pyrimidin-4(3H)-one + 2 Orthophosphate (R00425, EC 3.5.4.25). Catalysed by GTP cyclohydrolase II: XJ32_04710; 3,4-dihydroxy 2-butanone 4-phosphate synthase / GTP cyclohydrolase II: XJ32_04925.
2) 2,5-Diamino-6-(5-phospho-D-ribosylamino)pyrimidin-4(3H)-one <=> 5-Amino-6-(5'-phosphoribosylamino)uracil. 2,5-Diamino-6-(5-phospho-D-ribosylamino)pyrimidin-4(3H)-one + H2O <=> 5-Amino-6-(5'-phosphoribosylamino)uracil + Ammonia (R03459, EC 3.5.4.26). Catalysed by diaminohydroxyphosphoribosylaminopyrimidine deaminase / 5-amino-6-(5-phosphoribosylamino)uracil reductase: XJ32_04050.
3) 5-Amino-6-(5'-phosphoribosylamino)uracil <=> 5-Amino-6-(5'-phospho-D-ribitylamino)uracil. 5-Amino-6-(5'-phospho-D-ribitylamino)uracil + NADP+ <=> 5-Amino-6-(5'-phosphoribosylamino)uracil + NADPH + H+ (R03458, EC 1.1.1.193). Catalysed by diaminohydroxyphosphoribosylaminopyrimidine deaminase / 5-amino-6-(5-phosphoribosylamino)uracil reductase: XJ32_04050.
4) 5-Amino-6-(5'-phospho-D-ribitylamino)uracil <=> 5-Amino-6-(1-D-ribitylamino)uracil. Reaction R07280. No gene is listed for this step.
5) New starting compound: D-Ribulose 5-phosphate <=> L-3,4-Dihydroxybutan-2-one 4-phosphate. D-Ribulose 5-phosphate <=> L-3,4-Dihydroxybutan-2-one 4-phosphate + Formate (R07281, EC 4.1.99.12). Catalysed by 3,4-dihydroxy 2-butanone 4-phosphate synthase / GTP cyclohydrolase II: XJ32_04925.
6) 5-Amino-6-(1-D-ribitylamino)uracil + L-3,4-Dihydroxybutan-2-one 4-phosphate <=> 6,7-Dimethyl-8-(D-ribityl)lumazine. 5-Amino-6-(1-D-ribitylamino)uracil + L-3,4-Dihydroxybutan-2-one 4-phosphate <=> 6,7-Dimethyl-8-(D-ribityl)lumazine + 2 H2O + Orthophosphate (R04457, EC 2.5.1.78). Catalysed by 6,7-dimethyl-8-ribityllumazine synthase: ribH (XJ32_07330).
7) 6,7-Dimethyl-8-(D-ribityl)lumazine <=> Riboflavin. 2 6,7-Dimethyl-8-(D-ribityl)lumazine <=> Riboflavin + 5-Amino-6-(1-D-ribitylamino)uracil (R00066, EC 2.5.1.9). Catalysed by riboflavin synthase: XJ32_01790.
8) Riboflavin <=> FMN. ATP + Riboflavin <=> ADP + FMN (R00549, EC 2.7.1.26). Catalysed by riboflavin kinase / FMN adenylyltransferase: XJ32_07605.
9) FMN <=> FAD. ATP + FMN <=> Diphosphate + FAD (R00161, EC 2.7.7.2). Catalysed by riboflavin kinase / FMN adenylyltransferase: XJ32_07605.

Heme biosynthesis, plants and bacteria, glutamate => heme (module M00121, partly present)
1) L-Glutamate <=> L-Glutamyl-tRNA(Glu). tRNA(Glu) + L-Glutamate + ATP <=> L-Glutamyl-tRNA(Glu) + Diphosphate + AMP (R05578, EC 6.1.1.17). Catalysed by glutamyl-tRNA synthetase: XJ32_07860.
2) L-Glutamyl-tRNA(Glu) <=> (S)-4-Amino-5-oxopentanoate. L-Glutamyl-tRNA(Glu) + NADPH + H+ <=> (S)-4-Amino-5-oxopentanoate + tRNA(Glu) + NADP+ (R04109, EC 1.2.1.70). Catalysed by glutamyl-tRNA reductase: XJ32_08450.
3) (S)-4-Amino-5-oxopentanoate <=> 5-Aminolevulinate. 5-Aminolevulinate <=> (S)-4-Amino-5-oxopentanoate (R02272, EC 5.4.3.8). Catalysed by glutamate-1-semialdehyde 2,1-aminomutase: XJ32_11330.
4) 5-Aminolevulinate <=> Porphobilinogen. 2 5-Aminolevulinate <=> Porphobilinogen + 2 H2O (R00036, EC 4.2.1.24). Catalysed by porphobilinogen synthase: XJ32_03575.
5) Porphobilinogen <=> Hydroxymethylbilane. 4 Porphobilinogen + H2O <=> Hydroxymethylbilane + 4 Ammonia (R00084, EC 2.5.1.61). Catalysed by hydroxymethylbilane synthase: hemC (XJ32_03235).
6) Hydroxymethylbilane <=> Uroporphyrinogen III. Reaction R03165. No gene is listed for this step.
7) Uroporphyrinogen III <=> Coproporphyrinogen III. Uroporphyrinogen III <=> Coproporphyrinogen III + 4 CO2 (R03197, EC 4.1.1.37). Catalysed by uroporphyrinogen decarboxylase: XJ32_08775.
8) Coproporphyrinogen III <=> Protoporphyrinogen IX. Coproporphyrinogen III + 2 S-Adenosyl-L-methionine <=> Protoporphyrinogen IX + 2 CO2 + 2 L-Methionine + 2 5'-Deoxyadenosine (R06895, EC 1.3.98.3). Catalysed by oxygen-independent coproporphyrinogen III oxidase: XJ32_11205.
9) Protoporphyrinogen IX => Protoporphyrin. Protoporphyrinogen IX + 3 Acceptor <=> Protoporphyrin + 3 Reduced acceptor (R12605, EC 1.3.99.-). Catalysed by protoporphyrinogen IX oxidase: XJ32_07225.
10) Protoporphyrin <=> Heme. Protoporphyrin + Fe2+ <=> Heme + 2 H+ (R00310, EC 4.98.1.1). Catalysed by protoporphyrin/coproporphyrin ferrochelatase: XJ32_05910.

C5 isoprenoid biosynthesis, non-mevalonate pathway (module M00096, partly present)
1) D-Glyceraldehyde 3-phosphate + Pyruvate <=> 1-Deoxy-D-xylulose 5-phosphate. Pyruvate + D-Glyceraldehyde 3-phosphate <=> 1-Deoxy-D-xylulose 5-phosphate + CO2 (R05636, EC 2.2.1.7). Catalysed by 1-deoxy-D-xylulose-5-phosphate synthase: XJ32_07950.
2) 1-Deoxy-D-xylulose 5-phosphate <=> 2-C-Methyl-D-erythritol 4-phosphate. 2-C-Methyl-D-erythritol 4-phosphate + NADP+ <=> 1-Deoxy-D-xylulose 5-phosphate + NADPH + H+ (R05688, EC 1.1.1.267). Catalysed by 1-deoxy-D-xylulose-5-phosphate reductoisomerase: XJ32_04440.
3) 2-C-Methyl-D-erythritol 4-phosphate <=> 4-(Cytidine 5'-diphospho)-2-C-methyl-D-erythritol. 2-C-Methyl-D-erythritol 4-phosphate + CTP <=> 4-(Cytidine 5'-diphospho)-2-C-methyl-D-erythritol + Diphosphate (R05633, EC 2.7.7.60). Catalysed by 2-C-methyl-D-erythritol 4-phosphate cytidylyltransferase / 2-C-methyl-D-erythritol 2,4-cyclodiphosphate synthase: XJ32_05605.
4) 4-(Cytidine 5'-diphospho)-2-C-methyl-D-erythritol <=> 2-Phospho-4-(cytidine 5'-diphospho)-2-C-methyl-D-erythritol. 4-(Cytidine 5'-diphospho)-2-C-methyl-D-erythritol + ATP <=> 2-Phospho-4-(cytidine 5'-diphospho)-2-C-methyl-D-erythritol + ADP (R05634, EC 2.7.1.148). Catalysed by 4-diphosphocytidyl-2-C-methyl-D-erythritol kinase: XJ32_08920.
5) 2-Phospho-4-(cytidine 5'-diphospho)-2-C-methyl-D-erythritol <=> 2-C-Methyl-D-erythritol 2,4-cyclodiphosphate. 2-Phospho-4-(cytidine 5'-diphospho)-2-C-methyl-D-erythritol <=> 2-C-Methyl-D-erythritol 2,4-cyclodiphosphate + CMP (R05637, EC 4.6.1.12). Catalysed by 2-C-methyl-D-erythritol 4-phosphate cytidylyltransferase / 2-C-methyl-D-erythritol 2,4-cyclodiphosphate synthase: XJ32_05605.
6) 2-C-Methyl-D-erythritol 2,4-cyclodiphosphate <=> 1-Hydroxy-2-methyl-2-butenyl 4-diphosphate. 2-C-Methyl-D-erythritol 2,4-cyclodiphosphate + 2 Reduced ferredoxin <=> 1-Hydroxy-2-methyl-2-butenyl 4-diphosphate + H2O + 2 Oxidized ferredoxin (R08689, EC 1.17.7.1). Catalysed by (E)-4-hydroxy-3-methylbut-2-enyl-diphosphate synthase: XJ32_09200. Alternatively: 1-Hydroxy-2-methyl-2-butenyl 4-diphosphate + H2O + Oxidized flavodoxin <=> 2-C-Methyl-D-erythritol 2,4-cyclodiphosphate + Reduced flavodoxin (R10859, EC 1.17.7.3). Catalysed by (E)-4-hydroxy-3-methylbut-2-enyl-diphosphate synthase: XJ32_09200.
7) 1-Hydroxy-2-methyl-2-butenyl 4-diphosphate <=> Isopentenyl diphosphate. 1-Hydroxy-2-methyl-2-butenyl 4-diphosphate + 2 Reduced ferredoxin + 2 H+ <=> Isopentenyl diphosphate + 2 Oxidized ferredoxin + H2O (R05884, EC 1.17.7.4). Catalysed by 4-hydroxy-3-methylbut-2-en-1-yl diphosphate reductase: XJ32_05410.
8) Isopentenyl diphosphate <=> Dimethylallyl diphosphate. Reaction R01123. No gene is listed for this step.

Lysine biosynthesis, DAP aminotransferase pathway, aspartate => lysine (module M00527, partly present)
1) L-Aspartate <=> 4-Phospho-L-aspartate. Reaction R00480 (XJ32_01985), as in step 1 of module M00018.
2) 4-Phospho-L-aspartate <=> L-Aspartate 4-semialdehyde. Reaction R02291 (XJ32_03550), as in step 2 of module M00018.
3) L-Aspartate 4-semialdehyde <=> (2S,4S)-4-Hydroxy-2,3,4,5-tetrahydrodipicolinate. L-Aspartate 4-semialdehyde + Pyruvate <=> (2S,4S)-4-Hydroxy-2,3,4,5-tetrahydrodipicolinate + H2O (R10147, EC 4.3.3.7). Catalysed by 4-hydroxy-tetrahydrodipicolinate synthase: XJ32_11085.
4) (2S,4S)-4-Hydroxy-2,3,4,5-tetrahydrodipicolinate <=> 2,3,4,5-Tetrahydrodipicolinate. 2,3,4,5-Tetrahydrodipicolinate + NAD+ + H2O <=> (2S,4S)-4-Hydroxy-2,3,4,5-tetrahydrodipicolinate + NADH + H+ (R04198, EC 1.17.1.8). Catalysed by 4-hydroxy-tetrahydrodipicolinate reductase: XJ32_11300. Alternatively: 2,3,4,5-Tetrahydrodipicolinate + NADP+ + H2O <=> (2S,4S)-4-Hydroxy-2,3,4,5-tetrahydrodipicolinate + NADPH + H+ (R04199, EC 1.17.1.8). Catalysed by 4-hydroxy-tetrahydrodipicolinate reductase: XJ32_11300.
5) 2,3,4,5-Tetrahydrodipicolinate <=> LL-2,6-Diaminoheptanedioate. Reaction R07613. No gene is listed for this step.
6) LL-2,6-Diaminoheptanedioate <=> meso-2,6-Diaminoheptanedioate (R02735, EC 5.1.1.7). Catalysed by diaminopimelate epimerase: XJ32_10120.
7) meso-2,6-Diaminoheptanedioate <=> L-Lysine. meso-2,6-Diaminoheptanedioate <=> L-Lysine + CO2 (R00451, EC 4.1.1.20). Catalysed by diaminopimelate decarboxylase: XJ32_03265.

Tryptophan biosynthesis, chorismate => tryptophan (module M00023, partly present)
1) Chorismate <=> Anthranilate. Chorismate + Ammonia <=> Anthranilate + Pyruvate + H2O (R00985, EC 4.1.3.27). Catalysed by anthranilate synthase component I: XJ32_11385; anthranilate synthase/phosphoribosyltransferase: XJ32_04945. Alternatively: Chorismate + L-Glutamine <=> Anthranilate + Pyruvate + L-Glutamate (R00986, EC 4.1.3.27). Catalysed by anthranilate synthase component I: XJ32_11385; anthranilate synthase/phosphoribosyltransferase: XJ32_04945.
2) Anthranilate <=> N-(5-Phospho-D-ribosyl)anthranilate. N-(5-Phospho-D-ribosyl)anthranilate + Diphosphate <=> Anthranilate + 5-Phospho-alpha-D-ribose 1-diphosphate (R01073, EC 2.4.2.18). Catalysed by anthranilate synthase/phosphoribosyltransferase: XJ32_04945.
3) N-(5-Phospho-D-ribosyl)anthranilate <=> 1-(2-Carboxyphenylamino)-1-deoxy-D-ribulose 5-phosphate. Reaction R03509. No gene is listed for this step.
4) 1-(2-Carboxyphenylamino)-1-deoxy-D-ribulose 5-phosphate <=> Indoleglycerol phosphate. 1-(2-Carboxyphenylamino)-1-deoxy-D-ribulose 5-phosphate <=> Indoleglycerol phosphate + CO2 + H2O (R03508, EC 4.1.1.48). Catalysed by indole-3-glycerol phosphate synthase: XJ32_09570.
5) Indoleglycerol phosphate <=> L-Tryptophan. L-Serine + Indoleglycerol phosphate <=> L-Tryptophan + D-Glyceraldehyde 3-phosphate + H2O (R02722, EC 4.2.1.20). Catalysed by tryptophan synthase alpha chain: XJ32_08780; tryptophan synthase beta chain: XJ32_02410.

Ornithine-ammonia cycle (module M00978, partly present)
1) Ammonia <=> L-Glutamine. ATP + L-Glutamate + Ammonia <=> ADP + Orthophosphate + L-Glutamine (R00253, EC 6.3.1.2). Catalysed by glutamine synthetase: XJ32_06280.
2) L-Glutamine <=> Carbamoyl phosphate. 2 ATP + L-Glutamine + HCO3- + H2O <=> 2 ADP + Orthophosphate + L-Glutamate + Carbamoyl phosphate (R00575, EC 6.3.5.5). Catalysed by carbamoyl-phosphate synthase large subunit: carB (XJ32_00420); carbamoyl-phosphate synthase small subunit: XJ32_11365.
3) Carbamoyl phosphate <=> L-Citrulline. Carbamoyl phosphate + L-Ornithine <=> Orthophosphate + L-Citrulline (R01398, EC 2.1.3.3). Catalysed by ornithine carbamoyltransferase: XJ32_07065.
4) L-Citrulline <=> N-(L-Arginino)succinate. ATP + L-Citrulline + L-Aspartate <=> AMP + Diphosphate + N-(L-Arginino)succinate (R01954, EC 6.3.4.5). Catalysed by argininosuccinate synthase: XJ32_06290.
5) N-(L-Arginino)succinate <=> L-Arginine. N-(L-Arginino)succinate <=> Fumarate + L-Arginine (R01086, EC 4.3.2.1). Catalysed by argininosuccinate lyase: XJ32_02330.
6) L-Arginine <=> CO2 + Ammonia. Reaction R13308. No gene is listed for this step.

Pantothenate biosynthesis, valine/L-aspartate => pantothenate (module M00119, partly present)
1) L-Valine <=> 3-Methyl-2-oxobutanoic acid. Reaction R01214 (XJ32_06080), as in step 5 of module M00019.
2) 3-Methyl-2-oxobutanoic acid <=> 2-Dehydropantoate. 5,10-Methylenetetrahydrofolate + 3-Methyl-2-oxobutanoic acid + H2O <=> Tetrahydrofolate + 2-Dehydropantoate (R01226, EC 2.1.2.11). Catalysed by 3-methyl-2-oxobutanoate hydroxymethyltransferase: XJ32_08405.
3) 2-Dehydropantoate <=> (R)-Pantoate. Reaction R02472. No gene is listed for this step.
4) New starting compound: L-Aspartate <=> beta-Alanine. L-Aspartate <=> beta-Alanine + CO2 (R00489, EC 4.1.1.11). Catalysed by aspartate 1-decarboxylase: XJ32_09800.
5) (R)-Pantoate + beta-Alanine <=> Pantothenate. ATP + (R)-Pantoate + beta-Alanine <=> AMP + Diphosphate + Pantothenate (R02473, EC 6.3.2.1). Catalysed by pantoate--beta-alanine ligase: XJ32_05975.

dTDP-L-Rha biosynthesis, Glc-1P => dTDP-L-Rha (module M00793, partly present)
1) D-Glucose 1-phosphate <=> dTDP-glucose. dTTP + D-Glucose 1-phosphate <=> Diphosphate + dTDP-glucose (R02328, EC 2.7.7.24). Catalysed by glucose-1-phosphate thymidylyltransferase: XJ32_00485.
2) dTDP-glucose <=> dTDP-4-oxo-6-deoxy-D-glucose. dTDP-glucose <=> dTDP-4-oxo-6-deoxy-D-glucose + H2O (R06513, EC 4.2.1.46). Catalysed by dTDP-glucose 4,6-dehydratase: XJ32_00480.
3) dTDP-4-oxo-6-deoxy-D-glucose <=> dTDP-4-dehydro-beta-L-rhamnose (R06514, EC 5.1.3.13). Catalysed by dTDP-4-dehydrorhamnose 3,5-epimerase: XJ32_07900.
4) dTDP-4-dehydro-beta-L-rhamnose <=> dTDP-L-rhamnose. Reaction R02777. No gene is listed for this step.

C10-C20 isoprenoid biosynthesis, bacteria (module M00364, partly present)
1) Dimethylallyl diphosphate + Isopentenyl diphosphate <=> Geranyl diphosphate. Dimethylallyl diphosphate + Isopentenyl diphosphate <=> Diphosphate + Geranyl diphosphate (R01658, EC 2.5.1.1). Catalysed by farnesyl diphosphate synthase: XJ32_09775.
2) Geranyl diphosphate + Isopentenyl diphosphate <=> trans,trans-Farnesyl diphosphate. Geranyl diphosphate + Isopentenyl diphosphate <=> Diphosphate + trans,trans-Farnesyl diphosphate (R02003, EC 2.5.1.10). Catalysed by farnesyl diphosphate synthase: XJ32_09775.
3) trans,trans-Farnesyl diphosphate + Isopentenyl diphosphate <=> Geranylgeranyl diphosphate. Reaction R02061. No gene is listed for this step.

Further reactions
- trans-Anhydromevalonate 5-phosphate <=> Isopentenyl phosphate. trans-Anhydromevalonate 5-phosphate <=> Isopentenyl phosphate + CO2 (R12895, EC 4.1.1.126). Catalysed by flavin prenyltransferase: XJ32_07275.
- Glycolate + Oxygen <=> Glyoxylate + Hydrogen peroxide (R00475, EC 1.1.3.15). Catalysed by glycolate dehydrogenase FAD-linked subunit: XJ32_01535; glycolate dehydrogenase iron-sulfur subunit: XJ32_11520.
- Hydrogen peroxide <=> Oxygen. 2 Hydrogen peroxide <=> Oxygen + 2 H2O (R00009, EC 1.11.1.6). Catalysed by catalase: XJ32_10325, XJ32_10400.
- Glycine <=> L-Serine. 5,10-Methylenetetrahydrofolate + Glycine + H2O <=> Tetrahydrofolate + L-Serine (R00945, EC 2.1.2.1). Catalysed by glycine hydroxymethyltransferase: glyA (XJ32_03220).
- Demethylmenaquinol <=> Menaquinol. Demethylmenaquinol + S-Adenosyl-L-methionine <=> Menaquinol + S-Adenosyl-L-homocysteine (R09736, EC 2.1.1.163). Catalysed by demethylmenaquinone methyltransferase / 2-methoxy-6-polyprenyl-1,4-benzoquinol methylase: XJ32_09285.
- 4-Hydroxybenzoate + all-trans-Polyprenyl diphosphate <=> 4-Hydroxy-3-polyprenylbenzoate. all-trans-Polyprenyl diphosphate + 4-Hydroxybenzoate <=> 4-Hydroxy-3-polyprenylbenzoate + Diphosphate (R05000, EC 2.5.1.39). Catalysed by 4-hydroxybenzoate polyprenyltransferase: XJ32_01855.
- 4-Hydroxy-3-polyprenylbenzoate <=> 2-Polyprenylphenol. 2-Polyprenylphenol + CO2 <=> 4-Hydroxy-3-polyprenylbenzoate (R04985, EC 4.1.1.98). Catalysed by 4-hydroxy-3-polyprenylbenzoate decarboxylase: XJ32_08925; flavin prenyltransferase: XJ32_07275.
- 2-Methoxy-6-all-trans-polyprenyl-1,4-benzoquinol <=> 5-Methoxy-2-methyl-3-(all-trans-polyprenyl)benzene-1,4-diol. S-Adenosyl-L-methionine + 2-Methoxy-6-all-trans-polyprenyl-1,4-benzoquinol <=> S-Adenosyl-L-homocysteine + 5-Methoxy-2-methyl-3-(all-trans-polyprenyl)benzene-1,4-diol (R09737, EC 2.1.1.201). Catalysed by demethylmenaquinone methyltransferase / 2-methoxy-6-polyprenyl-1,4-benzoquinol methylase: XJ32_09285.
- D-Mannose 6-phosphate <=> D-Mannose 1-phosphate (R01818, EC 5.4.2.8). Catalysed by phosphomannomutase / phosphoglucomutase: XJ32_07070.
- D-Mannose 1-phosphate <=> GDP-mannose. GTP + D-Mannose 1-phosphate <=> Diphosphate + GDP-mannose (R00885, EC 2.7.7.13). Catalysed by mannose-1-phosphate guanylyltransferase: XJ32_10090.
- Anthraniloyl-CoA <=> 2-Methylquinolin-4-ol. Anthraniloyl-CoA + 2 Malonyl-CoA <=> 2-Methylquinolin-4-ol + 3 CO2 + 3 CoA (R12049, EC 2.3.1.-). Catalysed by acyl carrier protein: XJ32_04900.
- Indoleglycerol phosphate <=> Indole. Indoleglycerol phosphate <=> Indole + D-Glyceraldehyde 3-phosphate (R02340, EC 4.2.1.20). Catalysed by tryptophan synthase alpha chain: XJ32_08780; tryptophan synthase beta chain: XJ32_02410.
- L-Methionine <=> S-Adenosyl-L-methionine. Orthophosphate + Diphosphate + S-Adenosyl-L-methionine <=> ATP + L-Methionine + H2O (R00177, EC 2.5.1.6). Catalysed by S-adenosylmethionine synthetase: XJ32_06895.
- Acetyl-CoA + Oxaloacetate <=> Citrate. Citrate + CoA <=> Acetyl-CoA + H2O + Oxaloacetate (R00351, EC 2.3.3.1, 2.3.3.5). Catalysed by citrate synthase: XJ32_04450; 2-methylcitrate synthase: XJ32_08805.
